One subsystem of Gut microbiome atlas model msp_0431, a genome-scale metabolic model of [Eubacterium] sp. CAG:274 (metagenomic species pangenome msp_0431): 10 reactions.
The model file names no subsystems; reactions are grouped by the subsystem or pathway that their identifiers have in BiGG, VMH, KEGG or MetaCyc, so a group may be only a fragment of its pathway.

1. ATP:4-amino-5-hydroxymethyl-2-methylpyrimidine 5-phosphotransferase, EC 2.7.1.49
   ATP + Toxopyrimidine → ADP + 4-Amino-5-phosphomethyl-2-methylpyrimidine  (cytosol)

2. ATP:4-amino-2-methyl-5-phosphomethylpyrimidine phosphotransferase, EC 2.7.4.7
   ATP + 4-Amino-5-phosphomethyl-2-methylpyrimidine ⇌ ADP + 4-Amino-2-methyl-5-diphosphomethylpyrimidine  (cytosol)

3. 2-Methyl-4-amino-5-hydroxymethylpyrimidine-diphosphate:4-methyl-5-, EC 2.5.1.3
   H+ + 4-Methyl-5--2-phosphoethyl-thiazole + 4-Amino-2-methyl-5-diphosphomethylpyrimidine ⇌ PPi + Thiamine phosphate  (cytosol)

4. thiamin phosphatase, extracellular, EC 3.1.3.-, 3.1.3.2
   H2O + Thiamine phosphate → Phosphate + H+ + Thiamin  (cytosol)

5. ATP:thiamin pyrophosphotransferase, EC 2.7.6.2
   ATP + Thiamin → AMP + TPP  (cytosol)

6. Thiamin diphosphate phosphohydrolase, EC 3.6.1.15
   H2O + TPP → Phosphate + H+ + Thiamine phosphate  (cytosol)

7. ATP:thiamin pyrophosphotransferase, EC 2.7.4.15, 2.7.6.2
   ATP + TPP ⇌ ADP + Thiamin triphosphate  (cytosol)

8. ATP:4-methyl-5-(2-hydroxyethyl)-thiazole 2-phosphotransferase, EC 2.7.1.50
   ATP + 4-Methyl-5--2-hydroxyethyl-thiazole → ADP + 4-Methyl-5--2-phosphoethyl-thiazole  (cytosol)

9. 1-Deoxy-D-xylulose-5-phosphate pyruvate-lyase (carboxylating), EC 2.2.1.7
   Pyruvate + H+ + Glyceraldehyde3-phosphate → CO2 + 1-deoxy-D-xylulose5-phosphate  (cytosol)

10. L-cysteine:[ThiI] sulfurtransferase, EC 2.8.1.7
   L-Cysteine + C15811 ⇌ L-Alanine + C15812  (cytosol)

Subsystem: Thiamine metabolism